One subsystem of 451.12 (emmamglass/PATHGENN), a genome-scale metabolic model of Legionella micdadei: 3 reactions and 4 genes.
The model file names no subsystems; reactions are grouped by the subsystem or pathway that their identifiers have in BiGG, VMH, KEGG or MetaCyc, so a group may be only a fragment of its pathway.
The model names genes by KEGG entries, such as lpak:GDS87_04140. These are probably homologs, not this organism's own genes.

1. 3-Hydroxybutanoate:Nad+ Oxidoreductase, Glyoxysome, EC 1.1.1.30
   (R)-3-Hydroxybutanoate + NAD <=> NADH + H+ + Acetoacetate  (cytosol)
   Genes: lpak:GDS87_04140 or tmc:LMI_1010

2. Acetoacetate Carboxy-Lyase (Acetone-Forming), EC 4.1.1.4
   H+ + Acetoacetate => Acetone + CO2  (cytosol)
   Genes: tmc:LMI_1009

3. Hydroxymethylglutaryl Coenzyme A Lyase, EC 4.1.3.4
   HMG-CoA => Acetyl-CoA + Acetoacetate  (cytosol)
   Genes: tmc:LMI_0961

Genes: lpak:GDS87_04140, tmc:LMI_1010, tmc:LMI_0961, tmc:LMI_1009

Subsystem: Synthesis and degradation of ketone bodies